One subsystem of 24_shewanella_putrefaciens_gca_900457125 (hariszaf/metabolic_toy_model), a genome-scale metabolic model of an organism or community that the file does not name: 35 reactions and 24 genes.
The model file names no subsystems; reactions are grouped by the subsystem or pathway that their identifiers have in BiGG, VMH, KEGG or MetaCyc, so a group may be only a fragment of its pathway.

reaction | equation | compartment | EC | gene rule | PMID
(3R)-3-Hydroxybutanoyl-[acyl-carrier-protein] hydro-lyase | (R)-3-Hydroxyoctanoyl-[acyl-carrier protein] ⇌ H2O + (2E)-Octenoyl-[acp] | cytosol | 2.3.1.85, 2.3.1.86, 4.2.1.58 | ENSB:lp7h_zTdFj4H0GO or ENSB:DDDEMji-C2yR3Xe | -
Octanoyl-[acyl-carrier protein]:malonyl-CoA C-acyltransferase(decarboxylating, oxoacyl- and enoyl-reducing) | NADH + H+ + (2E)-Octenoyl-[acp] → NAD + Octanoyl-ACP | cytosol | 1.3.1.9, 2.3.1.86 | ENSB:0_yyvRdFSY0Is2u | -
Octanoyl-[acyl-carrier protein]:malonyl-[acyl-carrier-protein] C-acyltransferase (decarboxylating) | Octanoyl-ACP + Malonyl-acyl-carrierprotein- → CO2 + 3-oxodecanoyl-acp + ACP | cytosol | 2.3.1.179, 2.3.1.180, 2.3.1.41 | ENSB:lx0SC_CRUmJRgAn or ENSB:XNtGWHiHeF34pij or ENSB:UmKbaUDlUzMajLw or ENSB:NNejptpljJwK9eS or ENSB:VifAjD-5iMg91gK | -
(3R)-3-Hydroxydecanoyl-[acyl-carrier-protein]:NADP+ oxidoreductase | NADP + (R)-3-Hydroxydecanoyl-[acyl-carrier protein] ⇌ NADPH + H+ + 3-oxodecanoyl-acp | cytosol | 1.1.1.100, 2.3.1.85, 2.3.1.86 | ENSB:urDHha91ftXE1o9 or ENSB:tpXS77e5LMeqBaM | -
[Acyl-carrier-protein] acetyltransferase | CoA + H+ + hexadecanoyl-acp ⇌ Palmitoyl-CoA + ACP | cytosol | - | ENSB:iSyofHc2mqrkY4x | -
Malonyl-CoA:[acyl-carrier-protein] S-malonyltransferase | H+ + Malonyl-CoA + ACP ⇌ CoA + Malonyl-acyl-carrierprotein- | cytosol | 2.3.1.39, 2.3.1.85, 2.3.1.86 | ENSB:iSyofHc2mqrkY4x or ENSB:L7NMndmcXLSlTRn or ENSB:d9nXvpRRzMGWBl6 or ENSB:Jl_v-iYuOPaQfes | -
butyryl-[acyl-carrier protein]:malonyl-[acyl-carrier-protein] C-acyltransferase (decarboxylating) | Butyryl-ACP + Malonyl-acyl-carrierprotein- → CO2 + 3-Oxohexanoyl-[acp] + ACP | cytosol | 2.3.1.179, 2.3.1.180, 2.3.1.41 | ENSB:lx0SC_CRUmJRgAn or ENSB:XNtGWHiHeF34pij or ENSB:UmKbaUDlUzMajLw or ENSB:VifAjD-5iMg91gK or ENSB:NNejptpljJwK9eS or ENSB:THYNxCBIgawzu78 | -
(3R)-3-Hydroxyhexanoyl-[acyl-carrier-protein]:NADP+ oxidoreductase | NADP + D-3-Hydroxyhexanoyl-[acp] ⇌ NADPH + 3-Oxohexanoyl-[acp] | cytosol | 1.1.1.100, 2.3.1.85, 2.3.1.86 | ENSB:urDHha91ftXE1o9 or ENSB:tpXS77e5LMeqBaM | -
acetyl-CoA:[acyl-carrier-protein] S-acetyltransferase | Acetyl-CoA + ACP ⇌ CoA + Acetyl-ACP | cytosol | 2.3.1.179, 2.3.1.180, 2.3.1.38 | ENSB:L7NMndmcXLSlTRn or ENSB:d9nXvpRRzMGWBl6 or ENSB:Jl_v-iYuOPaQfes | -
Acyl-[acyl-carrier-protein]:malonyl-[acyl-carrier-protein] C-acyltransferase (decarboxylating) | Malonyl-acyl-carrierprotein- + Acetyl-ACP → CO2 + Acetoacetyl-ACP + ACP | cytosol | 2.3.1.179, 2.3.1.180, 2.3.1.41 | ENSB:lx0SC_CRUmJRgAn or ENSB:XNtGWHiHeF34pij or ENSB:UmKbaUDlUzMajLw or ENSB:VifAjD-5iMg91gK or ENSB:NNejptpljJwK9eS or ENSB:THYNxCBIgawzu78 | -
(3R)-3-Hydroxybutanoyl-[acyl-carrier protein]:NADP+ oxidoreductase | NADP + (R)-3-Hydroxybutanoyl-[acyl-carrier protein] ⇌ NADPH + Acetoacetyl-ACP | cytosol | 1.1.1.100, 2.3.1.85, 2.3.1.86 | ENSB:urDHha91ftXE1o9 or ENSB:tpXS77e5LMeqBaM | -
hexanoyl-[acyl-carrier protein]:malonyl-[acyl-carrier-protein] C-acyltransferase (decarboxylating) | H+ + Hexanoyl-ACP + Malonyl-acyl-carrierprotein- → CO2 + 3-oxooctanoyl-acp + ACP | cytosol | 2.3.1.179, 2.3.1.180, 2.3.1.41 | ENSB:lx0SC_CRUmJRgAn or ENSB:XNtGWHiHeF34pij or ENSB:UmKbaUDlUzMajLw or ENSB:VifAjD-5iMg91gK or ENSB:NNejptpljJwK9eS or ENSB:THYNxCBIgawzu78 | -
(3R)-3-Hydroxyoctanoyl-[acyl-carrier-protein]:NADP+ oxidoreductase | NADP + (R)-3-Hydroxyoctanoyl-[acyl-carrier protein] ⇌ NADPH + H+ + 3-oxooctanoyl-acp | cytosol | 1.1.1.100, 2.3.1.85, 2.3.1.86 | ENSB:urDHha91ftXE1o9 or ENSB:tpXS77e5LMeqBaM | -
FabH | Acetyl-CoA + Malonyl-acyl-carrierprotein- → CoA + CO2 + Acetoacetyl-ACP | cytosol | 2.3.1.180 | ENSB:p1z_USVRIGsGOnr or ENSB:pbmaVeEeiZ7FZZq | -
Decanoyl-[acyl-carrier protein]:malonyl-[acyl-carrier-protein] C-acyltransferase (decarboxylating) | Decanoyl-ACP + Malonyl-acyl-carrierprotein- → CO2 + 3-oxododecanoyl-acp + ACP | cytosol | 2.3.1.179, 2.3.1.180, 2.3.1.41 | ENSB:lx0SC_CRUmJRgAn or ENSB:XNtGWHiHeF34pij or ENSB:UmKbaUDlUzMajLw or ENSB:NNejptpljJwK9eS or ENSB:VifAjD-5iMg91gK | -
(3R)-3-Hydroxydodecanoyl-[acyl-carrier-protein]:NADP+ oxidoreductase | NADP + D-3-Hydroxydodecanoyl-[acp] ⇌ NADPH + 3-oxododecanoyl-acp | cytosol | 1.1.1.100, 2.3.1.85, 2.3.1.86 | ENSB:tpXS77e5LMeqBaM | -
dodecanoyl-[acyl-carrier-protein]:malonyl-[acyl-carrier-protein] C-acyltransferase (decarboxylating) | Dodecanoyl-ACP + Malonyl-acyl-carrierprotein- → CO2 + 3-oxotetradecanoyl-acp + ACP | cytosol | 2.3.1.179, 2.3.1.180, 2.3.1.41 | ENSB:lx0SC_CRUmJRgAn or ENSB:XNtGWHiHeF34pij or ENSB:UmKbaUDlUzMajLw or ENSB:NNejptpljJwK9eS or ENSB:VifAjD-5iMg91gK | -
(3R)-3-Hydroxytetradecanoyl-[acyl-carrier-protein]:NADP+ oxidoreductase | NADP + HMA ⇌ NADPH + 3-oxotetradecanoyl-acp | cytosol | 1.1.1.100, 2.3.1.85, 2.3.1.86 | ENSB:tpXS77e5LMeqBaM | -
Tetradecanoyl-[acyl-carrier protein]:malonyl-[acyl-carrier-protein] C-acyltransferase (decarboxylating) | Myristoyl-ACP + Malonyl-acyl-carrierprotein- → CO2 + 3-oxohexadecanoyl-acp + ACP | cytosol | 2.3.1.179, 2.3.1.180, 2.3.1.41 | ENSB:lx0SC_CRUmJRgAn or ENSB:XNtGWHiHeF34pij or ENSB:UmKbaUDlUzMajLw or ENSB:VifAjD-5iMg91gK or ENSB:NNejptpljJwK9eS or ENSB:THYNxCBIgawzu78 | -
(3R)-3-Hydroxypalmitoyl-[acyl-carrier-protein]:NADP+ oxidoreductase | NADP + R-3-hydroxypalmitoyl-acyl-carrierprotein- ⇌ NADPH + 3-oxohexadecanoyl-acp | cytosol | 1.1.1.100, 2.3.1.85, 2.3.1.86 | ENSB:urDHha91ftXE1o9 or ENSB:tpXS77e5LMeqBaM | -
(3R)-3-Hydroxybutanoyl-[acyl-carrier-protein] hydro-lyase | (R)-3-Hydroxybutanoyl-[acyl-carrier protein] ⇌ H2O + But-2-enoyl-[acyl-carrier protein] | cytosol | 4.2.1.58 | ENSB:lp7h_zTdFj4H0GO or ENSB:DDDEMji-C2yR3Xe | -
Butyryl-[acyl-carrier protein]:malonyl-CoA C-acyltransferase(decarboxylating, oxoacyl- and enoyl-reducing) | NADH + 2 H+ + But-2-enoyl-[acyl-carrier protein] → NAD + Butyryl-ACP | cytosol | 1.3.1.9, 2.3.1.86 | ENSB:0_yyvRdFSY0Is2u | -
(3R)-3-Hydroxypalmitoyl-[acyl-carrier-protein] hydro-lyase | HMA ⇌ H2O + (2E)-Tetradecenoyl-[acp] | cytosol | 2.3.1.85, 2.3.1.86, 4.2.1.59 | ENSB:DDDEMji-C2yR3Xe | -
Tetradecanoyl-[acyl-carrier protein]:malonyl-CoA C-acyltransferase(decarboxylating, oxoacyl- and enoyl-reducing) | NADH + 2 H+ + (2E)-Tetradecenoyl-[acp] → NAD + Myristoyl-ACP | cytosol | 1.3.1.9, 2.3.1.86 | ENSB:0_yyvRdFSY0Is2u | -
(3R)-3-Hydroxybutanoyl-[acyl-carrier-protein] hydro-lyase | D-3-Hydroxyhexanoyl-[acp] ⇌ H2O + (2E)-Hexenoyl-[acp] | cytosol | 2.3.1.85, 2.3.1.86, 4.2.1.58 | ENSB:DDDEMji-C2yR3Xe or ENSB:lp7h_zTdFj4H0GO | -
Hexanoyl-[acyl-carrier protein]:malonyl-CoA C-acyltransferase(decarboxylating, oxoacyl- and enoyl-reducing) | NADH + H+ + (2E)-Hexenoyl-[acp] → NAD + Hexanoyl-ACP | cytosol | 1.3.1.9, 2.3.1.86 | ENSB:0_yyvRdFSY0Is2u | -
Palmitate:CoA ligase (AMP-forming) | ATP + CoA + Palmitate → PPi + AMP + H+ + Palmitoyl-CoA | cytosol | 6.2.1.3 | ENSB:QnKEO3NHARgAQdD or ENSB:3ufYvvR5yXv3bTT or ENSB:TYFzsBCQrGN8eIT or ENSB:IOCjDMI73SPDdp3 or ENSB:ejax-OxlpH6w24h or ENSB:Ac0E7OtnsKxqD3e | -
(3R)-3-Hydroxybutanoyl-[acyl-carrier-protein] hydro-lyase | D-3-Hydroxydodecanoyl-[acp] ⇌ H2O + (2E)-Dodecenoyl-[acp] | cytosol | 2.3.1.85, 2.3.1.86, 4.2.1.58 | ENSB:lp7h_zTdFj4H0GO or ENSB:DDDEMji-C2yR3Xe | -
Dodecanoyl-[acyl-carrier protein]:malonyl-CoA C-acyltransferase(decarboxylating, oxoacyl- and enoyl-reducing) | NADH + 2 H+ + (2E)-Dodecenoyl-[acp] → NAD + Dodecanoyl-ACP | cytosol | 1.3.1.9, 2.3.1.86 | ENSB:0_yyvRdFSY0Is2u | -
Acetyl-CoA:carbon-dioxide ligase (ADP-forming) | ATP + Acetyl-CoA + H2CO3 → ADP + Phosphate + H+ + Malonyl-CoA | cytosol | 6.4.1.2 | ENSB:NTdp44_8W7ofQDl or ENSB:NTdp44_8W7ofQDl | -
(3R)-3-Hydroxypalmitoyl-[acyl-carrier-protein] hydro-lyase | R-3-hydroxypalmitoyl-acyl-carrierprotein- ⇌ H2O + (2E)-Hexadecenoyl-[acp] | cytosol | 2.3.1.85, 2.3.1.86, 4.2.1.61 | ENSB:lp7h_zTdFj4H0GO or ENSB:DDDEMji-C2yR3Xe | -
Hexadecanoyl-[acyl-carrier protein]:malonyl-CoA C-acyltransferase(decarboxylating, oxoacyl- and enoyl-reducing) | NADH + H+ + (2E)-Hexadecenoyl-[acp] → NAD + hexadecanoyl-acp | cytosol | 1.3.1.9, 2.3.1.86 | ENSB:0_yyvRdFSY0Is2u | -
(3R)-3-Hydroxybutanoyl-[acyl-carrier-protein] hydro-lyase | (R)-3-Hydroxydecanoyl-[acyl-carrier protein] ⇌ H2O + H+ + (2E)-Decenoyl-[acp] | cytosol | 2.3.1.85, 2.3.1.86, 4.2.1.58 | ENSB:DDDEMji-C2yR3Xe | -
Decanoyl-[acyl-carrier protein]:malonyl-CoA C-acyltransferase(decarboxylating, oxoacyl- and enoyl-reducing) | NADH + 2 H+ + (2E)-Decenoyl-[acp] → NAD + Decanoyl-ACP | cytosol | 1.3.1.9, 2.3.1.86 | ENSB:0_yyvRdFSY0Is2u | -
decenoyl-[acyl-carrier-protein] delta2-trans-delta3-cis-isomerase | (2E)-Decenoyl-[acp] ⇌ cis-3-Decenoyl-[acyl-carrier protein] | cytosol | 5.3.3.14 | ENSB:DDDEMji-C2yR3Xe or ENSB:DDDEMji-C2yR3Xe | -

Genes: ENSB:lp7h_zTdFj4H0GO, ENSB:DDDEMji-C2yR3Xe, ENSB:lx0SC_CRUmJRgAn, ENSB:XNtGWHiHeF34pij, ENSB:UmKbaUDlUzMajLw, ENSB:VifAjD-5iMg91gK, ENSB:NNejptpljJwK9eS, ENSB:THYNxCBIgawzu78, ENSB:0_yyvRdFSY0Is2u, ENSB:p1z_USVRIGsGOnr, ENSB:pbmaVeEeiZ7FZZq, ENSB:iSyofHc2mqrkY4x, ENSB:urDHha91ftXE1o9, ENSB:tpXS77e5LMeqBaM, ENSB:L7NMndmcXLSlTRn, ENSB:d9nXvpRRzMGWBl6, ENSB:Jl_v-iYuOPaQfes, ENSB:QnKEO3NHARgAQdD, ENSB:3ufYvvR5yXv3bTT, ENSB:TYFzsBCQrGN8eIT, ENSB:IOCjDMI73SPDdp3, ENSB:ejax-OxlpH6w24h, ENSB:Ac0E7OtnsKxqD3e, ENSB:NTdp44_8W7ofQDl

Subsystem: Fatty acid biosynthesis